AGORA 1.03 Citrobacter freundii UCI 31: Fatty acid oxidation
Organism: Citrobacter freundii UCI 31
12 reactions and 12 genes.

1. acetyl-CoA C-acyltransferase (butanoyl-CoA) (r), EC 2.3.1.16, 2.3.1.9
   Acetyl-CoA + Butanoyl-CoA <-> 3-Oxohexanoyl-CoA + CoA  (cytosol)
   Genes: (g.212102.CDS.4926 or g.212102.CDS.2282 or g.212102.CDS.1595 or g.212102.CDS.2129) or (g.212102.CDS.1595 or g.212102.CDS.2129 or g.212102.CDS.2282 or g.212102.CDS.1389 or g.212102.CDS.4926 or g.212102.CDS.3018)

2. acetyl-CoA C-acyltransferase (hexanoyl-CoA) (r), EC 2.3.1.9
   Acetyl-CoA + Hexanoyl-CoA (n-C6:0CoA) <-> 3-Oxooctanoyl-CoA + CoA  (cytosol)
   Genes: g.212102.CDS.2129 or g.212102.CDS.1595 or g.212102.CDS.4926 or g.212102.CDS.2282

3. acetyl-CoA C-acyltransferase (octanoyl-CoA) (r), EC 2.3.1.16, 2.3.1.9
   Acetyl-CoA + Octanoyl-CoA (n-C8:0CoA) <-> 3-Oxodecanoyl-CoA + CoA  (cytosol)
   Genes: g.212102.CDS.4926 or g.212102.CDS.2282 or g.212102.CDS.2129 or g.212102.CDS.1595

4. acetyl-CoA C-acyltransferase (decanoyl-CoA) (r), EC 2.3.1.9
   Acetyl-CoA + Decanoyl-CoA (n-C10:0CoA) <-> 3-Oxododecanoyl-CoA + CoA  (cytosol)
   Genes: g.212102.CDS.1595 or g.212102.CDS.2129 or g.212102.CDS.4926 or g.212102.CDS.2282

5. acetyl-CoA C-acyltransferase (dodecanoyl-CoA) (r), EC 2.3.1.16, 2.3.1.9
   Acetyl-CoA + Dodecanoyl-CoA (n-C12:0CoA) <-> 3-Oxotetradecanoyl-CoA + CoA  (cytosol)
   Genes: g.212102.CDS.1595 or g.212102.CDS.2129 or g.212102.CDS.4926 or g.212102.CDS.2282

6. acetyl-CoA C-acyltransferase (tetradecanoyl-CoA) (r), EC 2.3.1.155, 2.3.1.16, 2.3.1.9
   Acetyl-CoA + Tetradecanoyl-CoA (n-C14:0CoA) <-> 3-oxopalmitoyl-CoA(4-) + CoA  (cytosol)
   Genes: g.212102.CDS.1595 or g.212102.CDS.2129 or g.212102.CDS.4926 or g.212102.CDS.2282

7. Butyrobetainyl-CoA conversion to crotonobetainyl-CoA
   gamma-butyrobetainyl-CoA + NAD+ <-> crotonobetainyl-CoA + H+ + NADH  (cytosol)

8. crotonobetainyl-CoA: carnitine CoA transferase, EC 2.8.3.21
   L-Carnitine + crotonobetainyl-CoA <-> L-Carnitinyl-CoA + crotonobetaine  (cytosol)
   Genes: g.212102.CDS.957

9. gamma-butyrobetainyl-CoA: carnitine CoA transferase, EC 2.8.3.21
   gamma-butyrobetainyl-CoA + L-Carnitine <-> L-Carnitinyl-CoA + gamma-butyrobetaine  (cytosol)

10. fatty-acyl-ACP hydrolase, EC 3.1.2.21
   H2O + Octanoyl-ACP (n-C8:0ACP) -> acyl carrier protein + H+ + octanoate (n-C8:0)  (cytosol)
   Genes: g.212102.CDS.4259 or g.212102.CDS.2116

11. Acetyl Coenzyme A Acp Transacylase, EC 2.3.1.-, 2.3.1.179, 2.3.1.180
   acyl carrier protein + Acetyl-CoA <-> Acetyl-ACP + CoA  (cytosol)
   Genes: g.212102.CDS.1107 and g.212102.CDS.1675

12. Malonyl Coenzyme A-Acp Transacylase, EC 2.3.1.-, 2.3.1.0, 2.3.1.39
   acyl carrier protein + Malonyl-CoA <-> CoA + Malonyl-[acyl-carrier protein]  (cytosol)
   Genes: g.212102.CDS.1233